SRR9220399.asm1 (Gibbons-Lab/2021_microbiome_course_data): Tyrosine, Tryptophan, and Phenylalanine Metabolism
Organism: an organism or community that the file does not name
25 reactions and 37 genes.
The model file names no subsystems; reactions are grouped by the subsystem or pathway that their identifiers have in BiGG, VMH, KEGG or MetaCyc, so a group may be only a fragment of its pathway.

1. Aldehyde dehydrogenase  indole 3 acetaldehyde  NADP (ALDD20y), EC 1.2.1.5
   H2O + Indole 3 acetaldehyde + NADP+ → 2 H+ + Indole 3 acetate + NADPH  (cytosol)
   Genes: k141_184_16 or k141_24_30

2. 3-deoxy-D-arabino-heptulosonate 7-phosphate synthetase (DDPA), EC 2.5.1.54
   D-Erythrose 4-phosphate + H2O + Phosphoenolpyruvate → 2-Dehydro-3-deoxy-D-arabino-heptonate 7-phosphate + Phosphate  (cytosol)
   Genes: k141_21_21 or k141_245_93 or k141_258_26

3. 3-dehydroquinate synthase (DHQS), EC 4.2.3.4
   2-Dehydro-3-deoxy-D-arabino-heptonate 7-phosphate → 3-Dehydroquinate + Phosphate  (cytosol)
   Genes: k141_34_39 or k141_42_91

4. 3-dehydroquinate dehydratase, irreversible (DHQTi), EC 4.2.1.10
   3-Dehydroquinate → 3-Dehydroshikimate + H2O  (cytosol)
   Genes: k141_110_80 or k141_245_105 or k141_39_4 or k141_42_91

5. Shikimate dehydrogenase (SHK3Dr), EC 1.1.1.25, 1.1.1.282
   3-Dehydroshikimate + H+ + NADPH ⇌ NADP+ + Shikimate  (cytosol)
   Genes: k141_132_6 or k141_245_106 or k141_42_91

6. Shikimate kinase (SHKK), EC 2.7.1.71
   ATP + Shikimate → ADP + H+ + Shikimate 5-phosphate  (cytosol)
   Genes: k141_34_38 or k141_34_39 or k141_42_91 or k141_69_107

7. 3-phosphoshikimate 1-carboxyvinyltransferase (PSCVT), EC 2.5.1.19
   Phosphoenolpyruvate + Shikimate 5-phosphate ⇌ 5-O-(1-Carboxyvinyl)-3-phosphoshikimate + Phosphate  (cytosol)
   Genes: k141_42_91

8. Chorismate synthase (CHORS), EC 4.2.3.5
   5-O-(1-Carboxyvinyl)-3-phosphoshikimate → Chorismate + Phosphate  (cytosol)
   Genes: k141_186_47

9. Anthranilate synthase (ANS), EC 4.1.3.27
   Chorismate + L-Glutamine → Anthranilate + L-Glutamate + H+ + Pyruvate  (cytosol)
   Genes: k141_196_13 or k141_196_14 or k141_34_67 or (k141_170_8 and k141_196_14) or (k141_196_13 and k141_196_14) or (k141_196_14 and k141_34_67) or (k141_275_16 and k141_34_67)

10. Anthranilate phosphoribosyltransferase (ANPRT), EC 2.4.2.18
   Anthranilate + 5-Phospho-alpha-D-ribose 1-diphosphate → Diphosphate + N-(5-Phospho-D-ribosyl)anthranilate  (cytosol)
   Genes: k141_196_13 or k141_196_14

11. Phosphoribosylanthranilate isomerase (irreversible) (PRAIi), EC 5.3.1.24
   N-(5-Phospho-D-ribosyl)anthranilate → 1-(2-Carboxyphenylamino)-1-deoxy-D-ribulose 5-phosphate  (cytosol)
   Genes: k141_170_7 or k141_196_12

12. Indole-3-glycerol-phosphate synthase (IGPS), EC 4.1.1.48
   1-(2-Carboxyphenylamino)-1-deoxy-D-ribulose 5-phosphate + H+ → C'-(3-Indolyl)-glycerol 3-phosphate + CO2 + H2O  (cytosol)
   Genes: k141_196_12 or k141_34_67

13. Tryptophan synthase (indoleglycerol phosphate) (TRPS1), EC 4.2.1.20
   C'-(3-Indolyl)-glycerol 3-phosphate + L-Serine → Glyceraldehyde 3-phosphate + H2O + L-Tryptophan  (cytosol)
   Genes: k141_196_10 or k141_196_11 or (k141_196_10 and k141_196_11)

14. Tryptophanase (L-tryptophan) (TRPAS2), EC 4.1.99.1
   H2O + L-Tryptophan ⇌ Indole + Ammonium + Pyruvate  (cytosol)
   Genes: k141_32_9

15. Tryptophan synthase (indole) (TRPS2), EC 4.2.1.122, 4.2.1.20
   Indole + L-Serine → H2O + L-Tryptophan  (cytosol)
   Genes: k141_196_11 or (k141_196_10 and k141_196_11)

16. Tryptophan synthase (indoleglycerol phosphate) (TRPS3), EC 4.1.2.8, 4.2.1.20
   C'-(3-Indolyl)-glycerol 3-phosphate → Glyceraldehyde 3-phosphate + Indole  (cytosol)
   Genes: k141_196_10 or k141_196_11 or (k141_196_10 and k141_196_11)

17. Phenylalanine transaminase (PHETA1), EC 2.6.1.1, 2.6.1.5, 2.6.1.57, 2.6.1.9
   2-Oxoglutarate + L-Phenylalanine ⇌ L-Glutamate + Phenylpyruvate  (cytosol)
   Genes: k141_103_7 or k141_126_45 or k141_170_10 or k141_186_14 or k141_186_86 or k141_203_70 or k141_42_111 or k141_51_20 or k141_75_32

18. Tyrosine transaminase (TYRTA), EC 2.6.1.1, 2.6.1.5, 2.6.1.57, 2.6.1.9
   2-Oxoglutarate + L-Tyrosine ⇌ 3-(4-Hydroxyphenyl)pyruvate + L-Glutamate  (cytosol)
   Genes: k141_103_7 or k141_126_45 or k141_170_10 or k141_186_14 or k141_186_86 or k141_203_70 or k141_42_111 or k141_51_20 or k141_75_32

19. Tyrosine transaminase  irreversible (TYRTAi), EC 2.6.1.1, 2.6.1.5, 2.6.1.57, 2.6.1.9
   3-(4-Hydroxyphenyl)pyruvate + L-Glutamate → 2-Oxoglutarate + L-Tyrosine  (cytosol)
   Genes: k141_203_70 or k141_51_20

20. Chorismate mutase (CHORM), EC 5.4.99.5
   Chorismate → Prephenate  (cytosol)
   Genes: k141_258_27 or k141_258_28

21. Prephenate dehydrogenase (PPND), EC 1.3.1.12
   NAD+ + Prephenate → 3-(4-Hydroxyphenyl)pyruvate + CO2 + NADH  (cytosol)
   Genes: k141_258_27

22. Prephenate dehydratase (PPNDH), EC 4.2.1.51, 4.2.1.91
   H+ + Prephenate → CO2 + H2O + Phenylpyruvate  (cytosol)
   Genes: k141_258_28

23. Quinate dehydrogenase (QUINDH), EC 1.1.1.24, 1.1.1.282
   NAD+ + Quinate → 3-Dehydroquinate + H+ + NADH  (cytosol)
   Genes: k141_245_106

24. Quinate dehydrogenase (NADP) (QUINDHyi)
   NADP+ + Quinate → 3-Dehydroquinate + H+ + NADPH  (cytosol)
   Genes: k141_245_106

25. Phospho-L-tyrosine phosphatase (periplasmic) (TYRPpp)
   H2O + Phosphotyrosine → Phosphate + L-Tyrosine  (periplasm)
   Genes: k141_203_68

Genes: k141_184_16, k141_24_30, k141_196_13, k141_196_14, k141_34_67, k141_170_8, k141_275_16, k141_258_27, k141_258_28, k141_186_47, k141_21_21, k141_245_93, k141_258_26, k141_34_39, k141_42_91, k141_110_80, k141_245_105, k141_39_4, k141_196_12, k141_103_7, k141_126_45, k141_170_10, k141_186_14, k141_186_86, k141_203_70, k141_42_111, k141_51_20, k141_75_32, k141_170_7, k141_245_106, k141_132_6, k141_34_38, k141_69_107, k141_32_9, k141_196_10, k141_196_11, k141_203_68